# Fatty acid metabolism - Ptychodera flava (part 2 of 2)
KEGG pathway pfll01212
Organism: Ptychodera flava (Eukaryotes > Animals > other Deuterostomes > Hemichordates)
Derived from the reference map by orthology, which does not show that the pathway is active here.

[beta-Oxidation (module M00087, complete in this genome)]
(23) (S)-Hydroxyhexanoyl-CoA <=> 3-Oxohexanoyl-CoA. (S)-Hydroxyhexanoyl-CoA + NAD+ <=> 3-Oxohexanoyl-CoA + NADH + H+ (R04748, EC 1.1.1.211, 1.1.1.35). Catalysed by 3-hydroxyacyl-CoA dehydrogenase: 139122602, 139122603; enoyl-CoA hydratase / 3-hydroxyacyl-CoA dehydrogenase / 3,2-trans-enoyl-CoA isomerase: 139140821, 139140823, 139141290; enoyl-CoA hydratase / long-chain 3-hydroxyacyl-CoA dehydrogenase: 139133800, 139133832.
(24) 3-Oxohexanoyl-CoA <=> Butanoyl-CoA + Acetyl-CoA. Acetyl-CoA + Butanoyl-CoA <=> CoA + 3-Oxohexanoyl-CoA (R01177, EC 2.3.1.16, 2.3.1.9). Catalysed by acetyl-CoA C-acetyltransferase: 139142567, 139142579, 139142868; acetyl-CoA acyltransferase 2: 139140741; acetyl-CoA acyltransferase: 139133801, 139133834; acetyl-CoA acyltransferase 1: 139128260, 139140081.
(25) Butanoyl-CoA <=> Crotonoyl-CoA. Butanoyl-CoA + FAD <=> FADH2 + Crotonoyl-CoA (R01175, EC 1.3.3.6, 1.3.8.1, 1.3.8.7). Catalysed by acyl-CoA oxidase: 139115119, 139115120, 139115125, 139115139, 139115222, 139115225, 139115226, 139115227, 139115359, 139115361, 139115362, 139115479, 139145062; butyryl-CoA dehydrogenase: 139145434; acyl-CoA dehydrogenase: 139152515, 139152528, 139152760, 139152762; short-chain 2-methylacyl-CoA dehydrogenase: 139120048.
(26) Crotonoyl-CoA <=> (S)-3-Hydroxybutanoyl-CoA. (S)-3-Hydroxybutanoyl-CoA <=> Crotonoyl-CoA + H2O (R03026, EC 4.2.1.17). Catalysed by enoyl-CoA hydratase: 139152130; enoyl-CoA hydratase / 3-hydroxyacyl-CoA dehydrogenase / 3,2-trans-enoyl-CoA isomerase: 139140821, 139140823, 139141290; enoyl-CoA hydratase / long-chain 3-hydroxyacyl-CoA dehydrogenase: 139133800, 139133832.
(27) (S)-3-Hydroxybutanoyl-CoA <=> Acetoacetyl-CoA. (S)-3-Hydroxybutanoyl-CoA + NAD+ <=> Acetoacetyl-CoA + NADH + H+ (R01975, EC 1.1.1.35). Catalysed by 3-hydroxyacyl-CoA dehydrogenase: 139122602, 139122603; enoyl-CoA hydratase / 3-hydroxyacyl-CoA dehydrogenase / 3,2-trans-enoyl-CoA isomerase: 139140821, 139140823, 139141290.
(28) Acetoacetyl-CoA <=> Acetyl-CoA. 2 Acetyl-CoA <=> CoA + Acetoacetyl-CoA (R00238, EC 2.3.1.16, 2.3.1.9). Catalysed by acetyl-CoA C-acetyltransferase: 139142567, 139142579, 139142868; acetyl-CoA acyltransferase 2: 139140741; acetyl-CoA acyltransferase: 139133801, 139133834; acetyl-CoA acyltransferase 1: 139128260, 139140081.

[Fatty acid elongation in mitochondria (module M00085, complete in this genome)]
(1) Acyl-CoA + Acetyl-CoA => 3-Oxoacyl-CoA. Acyl-CoA + Acetyl-CoA <=> CoA + 3-Oxoacyl-CoA (R00391, EC 2.3.1.16). Catalysed by acetyl-CoA acyltransferase 2: 139140741; acetyl-CoA acyltransferase: 139133801, 139133834.
(2) 3-Oxoacyl-CoA => (3S)-3-Hydroxyacyl-CoA. (3S)-3-Hydroxyacyl-CoA + NAD+ <=> 3-Oxoacyl-CoA + NADH + H+ (R01778, EC 1.1.1.211, 1.1.1.35). Catalysed by 3-hydroxyacyl-CoA dehydrogenase: 139122602, 139122603; enoyl-CoA hydratase / long-chain 3-hydroxyacyl-CoA dehydrogenase: 139133800, 139133832.
(3) (3S)-3-Hydroxyacyl-CoA => trans-2,3-Dehydroacyl-CoA. (3S)-3-Hydroxyacyl-CoA <=> trans-2,3-Dehydroacyl-CoA + H2O (R02685, EC 4.2.1.17). Catalysed by enoyl-CoA hydratase: 139152130; enoyl-CoA hydratase / long-chain 3-hydroxyacyl-CoA dehydrogenase: 139133800, 139133832.
(4) trans-2,3-Dehydroacyl-CoA => Acyl-CoA. Acyl-CoA + NADP+ <=> trans-2,3-Dehydroacyl-CoA + NADPH + H+ (R07162, EC 1.3.1.38). Catalysed by mitochondrial enoyl-[acyl-carrier protein] reductase / trans-2-enoyl-CoA reductase: 139133405.
(5) From the substrate of step 1: Butanoyl-CoA + Acetyl-CoA <=> 3-Oxohexanoyl-CoA. Reaction R01177 (139142567, 139142579, 139142868, 139140741, 139133801, 139133834, 139128260, 139140081), as in step 24 of module M00087.
(6) 3-Oxohexanoyl-CoA <=> (S)-Hydroxyhexanoyl-CoA. Reaction R04748 (139122602, 139122603, 139140821, 139140823, 139141290, 139133800, 139133832), as in step 23 of module M00087.
(7) (S)-Hydroxyhexanoyl-CoA <=> trans-Hex-2-enoyl-CoA. Reaction R04749 (139152130, 139140821, 139140823, 139141290, 139133800, 139133832), as in step 22 of module M00087.
(8) trans-Hex-2-enoyl-CoA => Hexanoyl-CoA. trans-Hex-2-enoyl-CoA + NADPH + H+ <=> Hexanoyl-CoA + NADP+ (R06985, EC 1.3.1.38). Catalysed by mitochondrial enoyl-[acyl-carrier protein] reductase / trans-2-enoyl-CoA reductase: 139133405.
(9) Hexanoyl-CoA + Acetyl-CoA <=> 3-Oxooctanoyl-CoA. Reaction R04747 (139140741, 139133801, 139133834, 139128260, 139140081), as in step 20 of module M00087.
(10) 3-Oxooctanoyl-CoA <=> (S)-3-Hydroxyoctanoyl-CoA. Reaction R04745 (139122602, 139122603, 139140821, 139140823, 139141290, 139133800, 139133832), as in step 19 of module M00087.
(11) (S)-3-Hydroxyoctanoyl-CoA <=> trans-Oct-2-enoyl-CoA. Reaction R04746 (139152130, 139140821, 139140823, 139141290, 139133800, 139133832), as in step 18 of module M00087.
(12) trans-Oct-2-enoyl-CoA => Octanoyl-CoA. Octanoyl-CoA + NADP+ <=> trans-Oct-2-enoyl-CoA + NADPH + H+ (R03776, EC 1.3.1.38). Catalysed by mitochondrial enoyl-[acyl-carrier protein] reductase / trans-2-enoyl-CoA reductase: 139133405.
(13) Octanoyl-CoA + Acetyl-CoA <=> 3-Oxodecanoyl-CoA. Reaction R03778 (139140741, 139133801, 139133834, 139128260, 139140081), as in step 16 of module M00087.
(14) 3-Oxodecanoyl-CoA <=> (S)-Hydroxydecanoyl-CoA. Reaction R04743 (139122602, 139122603, 139140821, 139140823, 139141290, 139133800, 139133832), as in step 15 of module M00087.
(15) (S)-Hydroxydecanoyl-CoA <=> trans-Dec-2-enoyl-CoA. Reaction R04744 (139152130, 139140821, 139140823, 139141290, 139133800, 139133832), as in step 14 of module M00087.
(16) trans-Dec-2-enoyl-CoA => Decanoyl-CoA. Decanoyl-CoA + NADP+ <=> trans-Dec-2-enoyl-CoA + NADPH + H+ (R04753, EC 1.3.1.38). Catalysed by mitochondrial enoyl-[acyl-carrier protein] reductase / trans-2-enoyl-CoA reductase: 139133405.
(17) Decanoyl-CoA + Acetyl-CoA <=> 3-Oxododecanoyl-CoA. Reaction R04742 (139140741, 139133801, 139133834, 139128260, 139140081), as in step 12 of module M00087.
(18) 3-Oxododecanoyl-CoA <=> (S)-3-Hydroxydodecanoyl-CoA. Reaction R04741 (139122602, 139122603, 139140821, 139140823, 139141290, 139133800, 139133832), as in step 11 of module M00087.
(19) (S)-3-Hydroxydodecanoyl-CoA <=> 2-trans-Dodecenoyl-CoA. Reaction R04170 (139152130, 139140821, 139140823, 139141290, 139133800, 139133832), as in step 10 of module M00087.
(20) 2-trans-Dodecenoyl-CoA => Lauroyl-CoA. Lauroyl-CoA + NADP+ <=> 2-trans-Dodecenoyl-CoA + NADPH + H+ (R03856, EC 1.3.1.38). Catalysed by mitochondrial enoyl-[acyl-carrier protein] reductase / trans-2-enoyl-CoA reductase: 139133405.
(21) Lauroyl-CoA + Acetyl-CoA <=> 3-Oxotetradecanoyl-CoA. Reaction R03858 (139140741, 139133801, 139133834, 139128260, 139140081), as in step 8 of module M00087.
(22) 3-Oxotetradecanoyl-CoA <=> (S)-3-Hydroxytetradecanoyl-CoA. Reaction R04739 (139122602, 139122603, 139140821, 139140823, 139141290, 139133800, 139133832), as in step 7 of module M00087.
(23) (S)-3-Hydroxytetradecanoyl-CoA <=> trans-Tetradec-2-enoyl-CoA. Reaction R04740 (139152130, 139140821, 139140823, 139141290, 139133800, 139133832), as in step 6 of module M00087.
(24) trans-Tetradec-2-enoyl-CoA => Tetradecanoyl-CoA. Tetradecanoyl-CoA + NADP+ <=> trans-Tetradec-2-enoyl-CoA + NADPH + H+ (R03989, EC 1.3.1.38). Catalysed by mitochondrial enoyl-[acyl-carrier protein] reductase / trans-2-enoyl-CoA reductase: 139133405.
(25) Tetradecanoyl-CoA + Acetyl-CoA <=> 3-Oxopalmitoyl-CoA. Reaction R03991 (139140741, 139133801, 139133834, 139128260, 139140081), as in step 4 of module M00087.
(26) 3-Oxopalmitoyl-CoA <=> (S)-3-Hydroxyhexadecanoyl-CoA. Reaction R04737 (139122602, 139122603, 139140821, 139140823, 139141290, 139133800, 139133832), as in step 3 of module M00087.
(27) (S)-3-Hydroxyhexadecanoyl-CoA <=> trans-Hexadec-2-enoyl-CoA. Reaction R04738 (139152130, 139140821, 139140823, 139141290, 139133800, 139133832), as in step 2 of module M00087.
(28) trans-Hexadec-2-enoyl-CoA => Palmitoyl-CoA. Palmitoyl-CoA + NADP+ <=> trans-Hexadec-2-enoyl-CoA + NADPH + H+ (R01278, EC 1.3.1.38). Catalysed by mitochondrial enoyl-[acyl-carrier protein] reductase / trans-2-enoyl-CoA reductase: 139133405.

[beta-Oxidation, peroxisome, VLCFA (module M00861, complete in this genome)]
(1) (6Z,9Z,12Z,15Z,18Z,21Z)-Tetracosahexaenoyl-CoA => (2E,6Z,9Z,12Z,15Z,18Z,21Z)-Tetracosaheptaenoyl-CoA. (6Z,9Z,12Z,15Z,18Z,21Z)-Tetracosahexaenoyl-CoA + Oxygen <=> (2E,6Z,9Z,12Z,15Z,18Z,21Z)-Tetracosaheptaenoyl-CoA + Hydrogen peroxide (R07934, EC 1.3.3.6). Catalysed by acyl-CoA oxidase: 139115119, 139115120, 139115125, 139115139, 139115222, 139115225, 139115226, 139115227, 139115359, 139115361, 139115362, 139115479, 139145062.
(2) (2E,6Z,9Z,12Z,15Z,18Z,21Z)-Tetracosaheptaenoyl-CoA => (3R,6Z,9Z,12Z,15Z,18Z,21Z)-3-Hydroxytetracosahexaenoyl-CoA. (3R,6Z,9Z,12Z,15Z,18Z,21Z)-3-Hydroxytetracosahexaenoyl-CoA <=> (2E,6Z,9Z,12Z,15Z,18Z,21Z)-Tetracosaheptaenoyl-CoA + H2O (R07935, EC 4.2.1.119). Catalysed by (3R)-3-hydroxyacyl-CoA dehydrogenase / 3a,7a,12a-trihydroxy-5b-cholest-24-enoyl-CoA hydratase / enoyl-CoA hydratase 2: 139121170, 139121172.
(3) (3R,6Z,9Z,12Z,15Z,18Z,21Z)-3-Hydroxytetracosahexaenoyl-CoA => (6Z,9Z,12Z,15Z,18Z,21Z)-3-Oxotetracosahexaenoyl-CoA. (3R,6Z,9Z,12Z,15Z,18Z,21Z)-3-Hydroxytetracosahexaenoyl-CoA + NAD+ <=> (6Z,9Z,12Z,15Z,18Z,21Z)-3-Oxotetracosahexaenoyl-CoA + NADH + H+ (R07936, EC 1.1.1.-). Catalysed by (3R)-3-hydroxyacyl-CoA dehydrogenase / 3a,7a,12a-trihydroxy-5b-cholest-24-enoyl-CoA hydratase / enoyl-CoA hydratase 2: 139121170, 139121172.
(4) (6Z,9Z,12Z,15Z,18Z,21Z)-3-Oxotetracosahexaenoyl-CoA => (4Z,7Z,10Z,13Z,16Z,19Z)-Docosahexaenoyl-CoA. (4Z,7Z,10Z,13Z,16Z,19Z)-Docosahexaenoyl-CoA + Acetyl-CoA <=> CoA + (6Z,9Z,12Z,15Z,18Z,21Z)-3-Oxotetracosahexaenoyl-CoA (R07937, EC 2.3.1.16, 2.3.1.176). Catalysed by acetyl-CoA acyltransferase 1: 139128260, 139140081; sterol carrier protein 2: 139138906.
(5) New starting compound: (6Z,9Z,12Z,15Z,18Z)-Tetracosapentaenoyl-CoA => (2E,6Z,9Z,12Z,15Z,18Z)-Tetracosahexaenoyl-CoA. (6Z,9Z,12Z,15Z,18Z)-Tetracosapentaenoyl-CoA + Oxygen <=> (2E,6Z,9Z,12Z,15Z,18Z)-Tetracosahexaenoyl-CoA + Hydrogen peroxide (R07950, EC 1.3.3.6). Catalysed by acyl-CoA oxidase: 139115119, 139115120, 139115125, 139115139, 139115222, 139115225, 139115226, 139115227, 139115359, 139115361, 139115362, 139115479, 139145062.
(6) (2E,6Z,9Z,12Z,15Z,18Z)-Tetracosahexaenoyl-CoA => (3R,6Z,9Z,12Z,15Z,18Z)-3-Hydroxytetracosapentaenoyl-CoA. (3R,6Z,9Z,12Z,15Z,18Z)-3-Hydroxytetracosapentaenoyl-CoA <=> (2E,6Z,9Z,12Z,15Z,18Z)-Tetracosahexaenoyl-CoA + H2O (R07951, EC 4.2.1.119). Catalysed by (3R)-3-hydroxyacyl-CoA dehydrogenase / 3a,7a,12a-trihydroxy-5b-cholest-24-enoyl-CoA hydratase / enoyl-CoA hydratase 2: 139121170, 139121172.
(7) (3R,6Z,9Z,12Z,15Z,18Z)-3-Hydroxytetracosapentaenoyl-CoA => (6Z,9Z,12Z,15Z,18Z)-3-Oxotetracosapentaenoyl-CoA. (3R,6Z,9Z,12Z,15Z,18Z)-3-Hydroxytetracosapentaenoyl-CoA + NAD+ <=> (6Z,9Z,12Z,15Z,18Z)-3-Oxotetracosapentaenoyl-CoA + NADH + H+ (R07952, EC 1.1.1.-). Catalysed by (3R)-3-hydroxyacyl-CoA dehydrogenase / 3a,7a,12a-trihydroxy-5b-cholest-24-enoyl-CoA hydratase / enoyl-CoA hydratase 2: 139121170, 139121172.
(8) (6Z,9Z,12Z,15Z,18Z)-3-Oxotetracosapentaenoyl-CoA => (4Z,7Z,10Z,13Z,16Z)-Docosapentaenoyl-CoA. (4Z,7Z,10Z,13Z,16Z)-Docosapentaenoyl-CoA + Acetyl-CoA <=> CoA + (6Z,9Z,12Z,15Z,18Z)-3-Oxotetracosapentaenoyl-CoA (R07953, EC 2.3.1.16, 2.3.1.176). Catalysed by acetyl-CoA acyltransferase 1: 139128260, 139140081; sterol carrier protein 2: 139138906.

[Fatty acid biosynthesis, initiation (module M00082, complete in this genome)]
(1) Acetyl-CoA => Malonyl-CoA. ATP + Acetyl-CoA + HCO3- <=> ADP + Orthophosphate + Malonyl-CoA (R00742, EC 6.4.1.2). Catalysed by acetyl-CoA carboxylase / biotin carboxylase 1: 139115237.
(2) Malonyl-CoA => Malonyl-[acyl-carrier protein]. Malonyl-CoA + Acyl-carrier protein <=> CoA + Malonyl-[acyl-carrier protein] (R01626, EC 2.3.1.39, 2.3.1.85). Catalysed by [acyl-carrier-protein] S-malonyltransferase: 139147259; fatty acid synthase, animal type: 139151958.
(3) From the substrate of step 1: Acetyl-CoA => Acetyl-[acyl-carrier protein]. Acetyl-CoA + Acyl-carrier protein <=> CoA + Acetyl-[acyl-carrier protein] (R01624, EC 2.3.1.85). Catalysed by fatty acid synthase, animal type: 139151958.
(4) Acetyl-[acyl-carrier protein] + Malonyl-[acyl-carrier protein] => Acetoacetyl-[acp]. Reaction R04355 (139151958, 139127047, 139127091), as in step 1 of module M00083.

[Further reactions]
  Hexadecanoic acid => Palmitoyl-CoA. ATP + Hexadecanoic acid + CoA <=> AMP + Palmitoyl-CoA + Diphosphate (R01280, EC 6.2.1.3). Catalysed by long-chain-fatty-acid---CoA ligase: 139119313, 139122565, 139122946, 139123282, 139148375; long-chain-fatty-acid---CoA ligase: 139121725.
  Hexadecanoyl-[acp] => Hexadecanoic acid. Hexadecanoyl-[acp] + H2O <=> Acyl-carrier protein + Hexadecanoic acid (R01706, EC 2.3.1.85). Catalysed by fatty acid synthase, animal type: 139151958.
  Hexadecanoyl-[acp] => 3-Oxostearoyl-[acp]. Hexadecanoyl-[acp] + Malonyl-[acyl-carrier protein] <=> 3-Oxostearoyl-[acp] + Acyl-carrier protein + CO2 (R07762, EC 2.3.1.179, 2.3.1.199). Catalysed by 3-oxoacyl-[acyl-carrier-protein] synthase II: 139127047, 139127091; elongation of very long chain fatty acids protein 6: 139123183.
  Palmitoyl-CoA => Hexadecanoic acid. Palmitoyl-CoA + H2O <=> CoA + Hexadecanoic acid (R01274, EC 3.1.2.22). Catalysed by palmitoyl-protein thioesterase: 139133129, 139152451.
  Palmitoyl-CoA => 3-Oxostearoyl-CoA. Malonyl-CoA + Palmitoyl-CoA <=> 3-Oxostearoyl-CoA + CoA + CO2 (R07758, EC 2.3.1.199). Catalysed by elongation of very long chain fatty acids protein 6: 139123183.
  3-Oxostearoyl-CoA => 3-Hydroxyoctadecanoyl-CoA. 3-Oxostearoyl-CoA + NADPH + H+ <=> 3-Hydroxyoctadecanoyl-CoA + NADP+ (R07759, EC 1.1.1.330). Catalysed by 17beta-estradiol 17-dehydrogenase / very-long-chain 3-oxoacyl-CoA reductase: 139129579, 139129580, 139129581.
  3-Hydroxyoctadecanoyl-CoA => (2E)-Octadecenoyl-CoA. 3-Hydroxyoctadecanoyl-CoA <=> (2E)-Octadecenoyl-CoA + H2O (R07760, EC 4.2.1.134). Catalysed by very-long-chain (3R)-3-hydroxyacyl-CoA dehydratase: 139116253, 139121869.
  (2E)-Octadecenoyl-CoA => Stearoyl-CoA. (2E)-Octadecenoyl-CoA + NADPH + H+ <=> Stearoyl-CoA + NADP+ (R07761, EC 1.3.1.93). Catalysed by very-long-chain enoyl-CoA reductase: 139139222.
  Links Stearoyl-CoA and Oleoyl-CoA. Stearoyl-CoA + 2 Ferrocytochrome b5 + Oxygen + 2 H+ <=> Oleoyl-CoA + 2 Ferricytochrome b5 + 2 H2O (R02222, EC 1.14.19.1). Catalysed by stearoyl-CoA desaturase (Delta-9 desaturase): 139122832, 139122839.
  Linoleoyl-CoA => gamma-Linolenoyl-CoA. Linoleoyl-CoA + 2 Ferrocytochrome b5 + Oxygen + 2 H+ <=> gamma-Linolenoyl-CoA + 2 Ferricytochrome b5 + 2 H2O (R03814, EC 1.14.19.3). Catalysed by acyl-CoA 6-desaturase (Delta-6 desaturase): 139143304, 139143924.
  (9Z,12Z,15Z)-Octadecatrienoyl-CoA => (6Z,9Z,12Z,15Z)-Octadecatetraenoyl-CoA. (9Z,12Z,15Z)-Octadecatrienoyl-CoA + 2 Ferrocytochrome b5 + Oxygen + 2 H+ <=> (6Z,9Z,12Z,15Z)-Octadecatetraenoyl-CoA + 2 Ferricytochrome b5 + 2 H2O (R07933, EC 1.14.19.3). Catalysed by acyl-CoA 6-desaturase (Delta-6 desaturase): 139143304, 139143924.
  Oleoyl-CoA => (6Z,9Z)-Octadecadienoyl-CoA. Oleoyl-CoA + 2 Ferrocytochrome b5 + Oxygen + 2 H+ <=> (6Z,9Z)-Octadecadienoyl-CoA + 2 Ferricytochrome b5 + 2 H2O (R12167, EC 1.14.19.3). Catalysed by acyl-CoA 6-desaturase (Delta-6 desaturase): 139143304, 139143924.
  L-Palmitoylcarnitine => Palmitoyl-CoA. Palmitoyl-CoA + L-Carnitine <=> CoA + L-Palmitoylcarnitine (R01923, EC 2.3.1.21). Catalysed by carnitine O-palmitoyltransferase 1, liver isoform: 139116831, 139117232; carnitine O-palmitoyltransferase 2: 139134912.
  (9Z,12Z,15Z,18Z,21Z)-Tetracosapentaenoyl-CoA => (6Z,9Z,12Z,15Z,18Z,21Z)-Tetracosahexaenoyl-CoA. (9Z,12Z,15Z,18Z,21Z)-Tetracosapentaenoyl-CoA + 2 Ferrocytochrome b5 + Oxygen + 2 H+ <=> (6Z,9Z,12Z,15Z,18Z,21Z)-Tetracosahexaenoyl-CoA + 2 Ferricytochrome b5 + 2 H2O (R11110, EC 1.14.19.3). Catalysed by acyl-CoA 6-desaturase (Delta-6 desaturase): 139143304, 139143924.
  (9Z,12Z,15Z,18Z)-Tetracosatetraenoyl-CoA => (6Z,9Z,12Z,15Z,18Z)-Tetracosapentaenoyl-CoA. (9Z,12Z,15Z,18Z)-Tetracosatetraenoyl-CoA + 2 Ferrocytochrome b5 + Oxygen + 2 H+ <=> (6Z,9Z,12Z,15Z,18Z)-Tetracosapentaenoyl-CoA + 2 Ferricytochrome b5 + 2 H2O (R11111, EC 1.14.19.3). Catalysed by acyl-CoA 6-desaturase (Delta-6 desaturase): 139143304, 139143924.
  Icosenoyl-CoA => (8Z,11Z)-Icosadienoyl-CoA. Icosenoyl-CoA + 2 Ferrocytochrome b5 + Oxygen + 2 H+ <=> (8Z,11Z)-Icosadienoyl-CoA + 2 Ferricytochrome b5 + 2 H2O (R12168, EC 1.14.19.3). Catalysed by acyl-CoA 6-desaturase (Delta-6 desaturase): 139143304, 139143924.
  (11Z,14Z,17Z)-Icosatrienoyl-CoA => (8Z,11Z,14Z,17Z)-Icosatetraenoyl-CoA. (11Z,14Z,17Z)-Icosatrienoyl-CoA + 2 Ferrocytochrome b5 + Oxygen + 2 H+ <=> (8Z,11Z,14Z,17Z)-Icosatetraenoyl-CoA + 2 Ferricytochrome b5 + 2 H2O (R12170, EC 1.14.19.3). Catalysed by acyl-CoA 6-desaturase (Delta-6 desaturase): 139143304, 139143924.
  (11Z,14Z)-Icosadienoyl-CoA => 8,11,14-Eicosatrienoyl-CoA. (11Z,14Z)-Icosadienoyl-CoA + 2 Ferrocytochrome b5 + Oxygen + 2 H+ <=> 8,11,14-Eicosatrienoyl-CoA + 2 Ferricytochrome b5 + 2 H2O (R12171, EC 1.14.19.3). Catalysed by acyl-CoA 6-desaturase (Delta-6 desaturase): 139143304, 139143924.
  Malonate => Malonyl-CoA. ATP + Malonate + CoA <=> AMP + Diphosphate + Malonyl-CoA (R12300, EC 6.2.1.76, 6.2.1.-). Catalysed by malonyl-CoA/methylmalonyl-CoA synthetase: 139147568.

[Other genes on the map]
  139123182: very long chain fatty acid elongase 5-like [K10244; EC 2.3.1.199]
  139134511: very long chain fatty acid elongase 4-like [K10249; EC 2.3.1.199]
  139134521: very long chain fatty acid elongase 4-like [K10249; EC 2.3.1.199]
  139138620: very long chain fatty acid elongase 4-like isoform X1 [K10249; EC 2.3.1.199]
  139138621: very long chain fatty acid elongase 7-like [K10250; EC 2.3.1.199]
  139114260: (3R)-3-hydroxyacyl-CoA dehydrogenase-like [K13370; EC 1.1.1.62, 1.1.1.239]
  139114265: estradiol 17-beta-dehydrogenase 8-like [K13370; EC 1.1.1.62, 1.1.1.239]

[Modules complete in this genome]
  beta-Oxidation, acyl-CoA synthesis (M00086)
  Fatty acid elongation in endoplasmic reticulum (M00415)
  Fatty acid biosynthesis, initiation (M00082)
  Fatty acid biosynthesis, elongation (M00083)
  Fatty acid elongation in mitochondria (M00085)
  beta-Oxidation (M00087)
  beta-Oxidation, peroxisome, VLCFA (M00861)
  Fatty acid biosynthesis in mitochondria, animals (M00873)
